Cofactor and Prosthetic Group Metabolism in an organism or community that the file does not name
Subsystem of lane122s000520_bin.1.p (franciscozorrilla/soil_auxo), a genome-scale metabolic model of an organism or community that the file does not name. It holds 3 reactions and 3 genes.
The model file names no subsystems; reactions are grouped by the subsystem or pathway that their identifiers have in BiGG, VMH, KEGG or MetaCyc, so a group may be only a fragment of its pathway.

1. Aminopyrimidine aminohydrolase (AMPAH)
   H2O + Thiamin -> 4-Amino-5-hydroxymethyl-2-methylpyrimidine + 4-Methyl-5-(2-hydroxyethyl)-thiazole + H+  (cytosol)

2. Nucleotide phosphatase (NP1_1)
   Nicotinate D-ribonucleoside + Phosphate <-> Nicotinate + Alpha-D-Ribose 1-phosphate + H+  (cytosol)

3. Hydrogen peroxide reductase (thioredoxin) (THIORDXi), EC 1.11.1.15, 1.11.1.16
   Hydrogen peroxide + Reduced thioredoxin -> 2 H2O + Oxidized thioredoxin  (cytosol)
   Genes: NODE_11_length_134574_cov_25_694811_90 or NODE_16_length_105790_cov_27_143199_93 or (NODE_15_length_107635_cov_22_937606_62 and NODE_16_length_105790_cov_27_143199_93)